# Chloroalkane and chloroalkene degradation - Bradyrhizobium sp. ORS 285
KEGG pathway bro00625
Organism: Bradyrhizobium sp. ORS 285 (Prokaryotes > Bacteria > Alphaproteobacteria > Bradyrhizobium)
Derived from the reference map by orthology, which does not show that the pathway is active here.
Class: Metabolism > Xenobiotics biodegradation and metabolism

Reactions
* 2-Chloroethanol => Chloroacetaldehyde. 2-Chloroethanol + 2 Ferricytochrome c <=> Chloroacetaldehyde + 2 Ferrocytochrome c + 2 H+ (R05285, EC 1.1.2.8). Catalysed by alcohol dehydrogenase (cytochrome c): BRAD285_1753, BRAD285_3477, BRAD285_1583.
* Chloroacetaldehyde => Chloroacetic acid. Chloroacetaldehyde + NAD+ + H2O <=> Chloroacetic acid + NADH + H+ (R05286, EC 1.2.1.3). Catalysed by aldehyde dehydrogenase (NAD+): xylC (BRAD285_2913), BRAD285_4865, BRAD285_1084, BRAD285_3199, BRAD285_2770.
* Chloroacetic acid => Glycolate. Chloroacetic acid + H2O <=> Glycolate + Hydrochloric acid (R05287, EC 3.8.1.2). Catalysed by 2-haloacid dehalogenase: BRAD285_6115, BRAD285_2452, BRAD285_3751, BRAD285_3162.
* trans-3-Chloro-2-propene-1-ol => trans-3-Chloroallyl aldehyde. trans-3-Chloro-2-propene-1-ol + NAD+ <=> trans-3-Chloroallyl aldehyde + NADH + H+ (R05233, EC 1.1.1.1). Catalysed by S-(hydroxymethyl)glutathione dehydrogenase / alcohol dehydrogenase: BRAD285_2060, adhC (BRAD285_1747), adh (BRAD285_0416); alcohol dehydrogenase, propanol-preferring: adh (BRAD285_4892), adhA (BRAD285_2601), BRAD285_1925, BRAD285_4024.
* trans-3-Chloroallyl aldehyde => trans-3-Chloroacrylic acid. trans-3-Chloroallyl aldehyde + H2O <=> trans-3-Chloroacrylic acid + 2 H+ (R05237, EC 1.2.1.3). Catalysed by aldehyde dehydrogenase (NAD+): xylC, BRAD285_4865, BRAD285_1084, BRAD285_3199, BRAD285_2770.
* cis-3-Chloro-2-propene-1-ol => cis-3-Chloroallyl aldehyde. cis-3-Chloro-2-propene-1-ol + NAD+ <=> cis-3-Chloroallyl aldehyde + NADH + H+ (R05234, EC 1.1.1.1). Catalysed by S-(hydroxymethyl)glutathione dehydrogenase / alcohol dehydrogenase: BRAD285_2060, adhC, adh; alcohol dehydrogenase, propanol-preferring: adh, adhA, BRAD285_1925, BRAD285_4024.
* cis-3-Chloroallyl aldehyde => cis-3-Chloroacrylic acid. cis-3-Chloroallyl aldehyde + H2O <=> cis-3-Chloroacrylic acid + 2 H+ (R05238, EC 1.2.1.3). Catalysed by aldehyde dehydrogenase (NAD+): xylC, BRAD285_4865, BRAD285_1084, BRAD285_3199, BRAD285_2770.
* Acetylene => Ethylene. Acetylene + Reduced ferredoxin + 2 H+ + ATP + H2O <=> Ethylene + Oxidized ferredoxin + ADP + Orthophosphate (R05496, EC 1.18.6.1). Catalysed by nitrogenase molybdenum-iron protein alpha chain: nifD (BRAD285_1796); nitrogenase iron protein NifH: nifH (BRAD285_1795), nifH (BRAD285_1840); nitrogenase molybdenum-iron protein beta chain: nifK (BRAD285_1797).
